Pathway: C5-Branched dibasic acid metabolism - Brucella suis bv. 2 Bs143CITA
KEGG pathway bsui00660
Organism: Brucella suis bv. 2 Bs143CITA (Prokaryotes > Bacteria > Alphaproteobacteria > Brucella)
Genes are placed on KEGG's reference pathway by orthology. The organism may not use every step.
Class: Metabolism > Carbohydrate metabolism

Isoleucine biosynthesis, pyruvate => 2-oxobutanoate (module M00535, partly present):
Step 1: Pyruvate => (R)-2-Methylmalate. Reaction R07399. No gene is listed for this step.
Step 2: (R)-2-Methylmalate <=> 2-Methylmaleate. (R)-2-Methylmalate <=> 2-Methylmaleate + H2O (R03896, EC 4.2.1.35). Catalysed by 3-isopropylmalate/(R)-2-methylmalate dehydratase large subunit: BSSP1_I1707; 3-isopropylmalate/(R)-2-methylmalate dehydratase small subunit: BSSP1_II0826.
Step 3: 2-Methylmaleate <=> D-erythro-3-Methylmalate. 2-Methylmaleate + H2O <=> D-erythro-3-Methylmalate (R03898, EC 4.2.1.35). Catalysed by 3-isopropylmalate/(R)-2-methylmalate dehydratase large subunit: BSSP1_I1707; 3-isopropylmalate/(R)-2-methylmalate dehydratase small subunit: BSSP1_II0826.
Step 4: D-erythro-3-Methylmalate <=> 2-Oxobutanoate. 2-Oxobutanoate + CO2 + NADH + H+ <=> D-erythro-3-Methylmalate + NAD+ (R00994, EC 1.1.1.85). Catalysed by 3-isopropylmalate dehydrogenase: leuB (BSSP1_II0834).

Further reactions:
Pyruvate => (S)-2-Acetolactate. (S)-2-Acetolactate + CO2 <=> 2 Pyruvate (R00226, EC 2.2.1.6). Catalysed by acetolactate synthase I/II/III large subunit: ilvB (BSSP1_I1406), BSSP1_II0894; acetolactate synthase I/III small subunit: BSSP1_I1405.
Itaconate <=> Itaconyl-CoA. ATP + Itaconate + CoA <=> ADP + Orthophosphate + Itaconyl-CoA (R02404, EC 6.2.1.5). Catalysed by succinyl-CoA synthetase alpha subunit: BSSP1_I1727; succinyl-CoA synthetase beta subunit: BSSP1_I1728.
Itaconyl-CoA <=> Itaconate. Succinyl-CoA + Itaconate <=> Succinate + Itaconyl-CoA (R02407, EC 2.8.3.-). Catalysed by itaconate CoA-transferase: BSSP1_II0126.
(S)-2-Methylmalate <=> (3S)-Citramalyl-CoA. Succinyl-CoA + (S)-2-Methylmalate <=> Succinate + (3S)-Citramalyl-CoA (R03154, EC 2.8.3.22). Catalysed by itaconate CoA-transferase: BSSP1_II0126.

Compounds on the reference map, across all species:
Pyruvate; Acetyl-CoA; L-Glutamate; 2-Oxoglutarate; Acetate; Glyoxylate; Propanoyl-CoA; 2-Oxobutanoate; cis-Aconitate; Itaconate; Itaconyl-CoA; 4-Methylene-L-glutamate; (R)-Acetoin; (3S)-Citramalyl-CoA; 4-Methylene-L-glutamine; Mesaconate; 2-Methylmaleate; trans-Aconitate; (R)-2-Methylmalate; (S)-2-Methylmalate; 2-Hydroxyglutarate; Propanoyl phosphate; L-threo-3-Methylaspartate; (S)-2-Acetolactate; L-erythro-3-Methylmalyl-CoA; 2-Methylfumaryl-CoA; L-threo-3-Methylmalate; Methyloxaloacetate; D-threo-3-Methylmalate; D-erythro-3-Methylmalate; Parapyruvate; 4-Hydroxy-4-methylglutamate; 4-Methylene-2-oxoglutarate; 4-Methyl-L-glutamate; 2-Hydroxyparaconate

Related pathways:
Glycolysis / Gluconeogenesis; Citrate cycle (TCA cycle); Alanine, aspartate and glutamate metabolism; Valine, leucine and isoleucine biosynthesis; Pyruvate metabolism; Propanoate metabolism; Nicotinate and nicotinamide metabolism
